# Lysine biosynthesis - Mannheimia haemolytica 89010807N
KEGG pathway mhaq00300
Organism: Mannheimia haemolytica 89010807N (Prokaryotes > Bacteria > other Gammaproteobacteria > Mannheimia)
The steps and any description are KEGG's general ones. This genome's genes are matched to them by orthology.
Class: Metabolism > Amino acid metabolism

## Lysine biosynthesis, succinyl-DAP pathway, aspartate => lysine (module M00016, complete in this genome)
1. L-Aspartate => 4-Phospho-L-aspartate. ATP + L-Aspartate <=> ADP + 4-Phospho-L-aspartate (R00480, EC 2.7.2.4). Catalysed by aspartate kinase: WC39_06765; bifunctional aspartokinase / homoserine dehydrogenase 1: thrA (WC39_03885).
2. 4-Phospho-L-aspartate => L-Aspartate 4-semialdehyde. L-Aspartate 4-semialdehyde + Orthophosphate + NADP+ <=> 4-Phospho-L-aspartate + NADPH + H+ (R02291, EC 1.2.1.11). Catalysed by aspartate-semialdehyde dehydrogenase: WC39_08560.
3. L-Aspartate 4-semialdehyde => (2S,4S)-4-Hydroxy-2,3,4,5-tetrahydrodipicolinate. L-Aspartate 4-semialdehyde + Pyruvate <=> (2S,4S)-4-Hydroxy-2,3,4,5-tetrahydrodipicolinate + H2O (R10147, EC 4.3.3.7). Catalysed by 4-hydroxy-tetrahydrodipicolinate synthase: WC39_09805.
4. (2S,4S)-4-Hydroxy-2,3,4,5-tetrahydrodipicolinate => 2,3,4,5-Tetrahydrodipicolinate. 2,3,4,5-Tetrahydrodipicolinate + NAD+ + H2O <=> (2S,4S)-4-Hydroxy-2,3,4,5-tetrahydrodipicolinate + NADH + H+ (R04198, EC 1.17.1.8). Catalysed by 4-hydroxy-tetrahydrodipicolinate reductase: WC39_07050. Alternatively: 2,3,4,5-Tetrahydrodipicolinate + NADP+ + H2O <=> (2S,4S)-4-Hydroxy-2,3,4,5-tetrahydrodipicolinate + NADPH + H+ (R04199, EC 1.17.1.8). Catalysed by 4-hydroxy-tetrahydrodipicolinate reductase: WC39_07050.
5. 2,3,4,5-Tetrahydrodipicolinate => N-Succinyl-2-L-amino-6-oxoheptanedioate. Succinyl-CoA + 2,3,4,5-Tetrahydrodipicolinate + H2O <=> CoA + N-Succinyl-2-L-amino-6-oxoheptanedioate (R04365, EC 2.3.1.117). Catalysed by 2,3,4,5-tetrahydropyridine-2,6-dicarboxylate N-succinyltransferase: dapD (WC39_12770).
6. N-Succinyl-2-L-amino-6-oxoheptanedioate <=> N-Succinyl-LL-2,6-diaminoheptanedioate. N-Succinyl-LL-2,6-diaminoheptanedioate + 2-Oxoglutarate <=> N-Succinyl-2-L-amino-6-oxoheptanedioate + L-Glutamate (R04475, EC 2.6.1.17). Catalysed by acetylornithine/N-succinyldiaminopimelate aminotransferase: WC39_04115.
7. N-Succinyl-LL-2,6-diaminoheptanedioate => LL-2,6-Diaminoheptanedioate. N-Succinyl-LL-2,6-diaminoheptanedioate + H2O <=> Succinate + LL-2,6-Diaminoheptanedioate (R02734, EC 3.5.1.18). Catalysed by succinyl-diaminopimelate desuccinylase: WC39_01715.
8. LL-2,6-Diaminoheptanedioate <=> meso-2,6-Diaminoheptanedioate (R02735, EC 5.1.1.7). Catalysed by diaminopimelate epimerase: dapF (WC39_13425).
9. meso-2,6-Diaminoheptanedioate => L-Lysine. meso-2,6-Diaminoheptanedioate <=> L-Lysine + CO2 (R00451, EC 4.1.1.20). Catalysed by diaminopimelate decarboxylase: WC39_00805.

## Further reactions
- meso-2,6-Diaminoheptanedioate => UDP-N-acetylmuramoyl-L-alanyl-gamma-D-glutamyl-meso-2,6-diaminopimelate. ATP + UDP-N-acetylmuramoyl-L-alanyl-D-glutamate + meso-2,6-Diaminoheptanedioate <=> ADP + Orthophosphate + UDP-N-acetylmuramoyl-L-alanyl-gamma-D-glutamyl-meso-2,6-diaminopimelate (R02788, EC 6.3.2.13). Catalysed by UDP-N-acetylmuramoyl-L-alanyl-D-glutamate--2,6-diaminopimelate ligase: murE (WC39_02565).
- UDP-N-acetylmuramoyl-L-alanyl-gamma-D-glutamyl-meso-2,6-diaminopimelate => UDP-N-acetylmuramoyl-L-alanyl-D-glutamyl-6-carboxy-L-lysyl-D-alanyl-D-alanine. ATP + UDP-N-acetylmuramoyl-L-alanyl-gamma-D-glutamyl-meso-2,6-diaminopimelate + D-Alanyl-D-alanine <=> ADP + Orthophosphate + UDP-N-acetylmuramoyl-L-alanyl-D-glutamyl-6-carboxy-L-lysyl-D-alanyl-D-alanine (R04617, EC 6.3.2.10). Catalysed by UDP-N-acetylmuramoyl-tripeptide--D-alanyl-D-alanine ligase: murF (WC39_02560).
- L-Homoserine <=> L-Aspartate 4-semialdehyde. L-Homoserine + NAD+ <=> L-Aspartate 4-semialdehyde + NADH + H+ (R01773, EC 1.1.1.3). Catalysed by bifunctional aspartokinase / homoserine dehydrogenase 1: thrA.
- L-Homoserine <=> L-Aspartate 4-semialdehyde. L-Homoserine + NADP+ <=> L-Aspartate 4-semialdehyde + NADPH + H+ (R01775, EC 1.1.1.3). Catalysed by bifunctional aspartokinase / homoserine dehydrogenase 1: thrA.

## Compounds on the reference map, across all species
Acetyl-CoA; 2-Oxoglutarate; L-Lysine; L-Aspartate; L-Homoserine; 2-Oxoadipate; L-Aspartate 4-semialdehyde; N6-(L-1,3-Dicarboxypropyl)-L-lysine; LL-2,6-Diaminoheptanedioate; meso-2,6-Diaminoheptanedioate; L-2-Aminoadipate; (R)-2-Hydroxybutane-1,2,4-tricarboxylate; 4-Phospho-L-aspartate; L-2-Amino-6-oxoheptanedioate; 2,3,4,5-Tetrahydrodipicolinate; (Z)-But-1-ene-1,2,4-tricarboxylate; L-2-Aminoadipate 6-semialdehyde; N6-Acetyl-LL-2,6-diaminoheptanedioate; N-Succinyl-LL-2,6-diaminoheptanedioate; N-Succinyl-2-L-amino-6-oxoheptanedioate; UDP-N-acetylmuramoyl-L-alanyl-gamma-D-glutamyl-meso-2,6-diaminopimelate; UDP-N-acetylmuramoyl-L-alanyl-D-glutamyl-6-carboxy-L-lysyl-D-alanyl-D-alanine; alpha-Aminoadipoyl-S-acyl enzyme; N-Acetyl-L-2-amino-6-oxopimelate; L-2-Aminoadipate adenylate; Homoisocitrate; L-Pyrrolysine; LysW-gamma-L-alpha-aminoadipate; LysW-gamma-L-alpha-aminoadipyl 6-phosphate; LysW-gamma-L-alpha-aminoadipate 6-semialdehyde; LysW-gamma-L-lysine; (2S,4S)-4-Hydroxy-2,3,4,5-tetrahydrodipicolinate; (2R,3R)-3-Methylornithine; (2R,3R)-3-Methylornithinyl-N6-lysine; (2R,3R)-3-Methylglutamyl-5-semialdehyde-N6-lysine

## Modules complete in this genome
- Lysine biosynthesis, succinyl-DAP pathway, aspartate => lysine (M00016)

## Related pathways
- Glycolysis / Gluconeogenesis; Citrate cycle (TCA cycle); Alanine, aspartate and glutamate metabolism; Glycine, serine and threonine metabolism; Lysine degradation; Peptidoglycan biosynthesis; Pyruvate metabolism
